AGORA 1.03 Serratia liquefaciens ATCC 27592: Tyrosine metabolism
Organism: Serratia liquefaciens ATCC 27592
15 reactions and 34 genes.

1. 3, 4-Dihydroxyphenylethyleneglycol:NAD+ Oxidoreductase (34DHOXPEGOX), EC 1.1.1.1
   3,4-Dihydroxymandelaldehyde + H+ + NADH <-> 3,4-Dihydroxyphenylethyleneglycol + NAD+  (cytosol)
   Genes: g.210587.CDS.4326 or g.210587.CDS.4800 or g.210587.CDS.770 or g.210587.CDS.2637 or g.210587.CDS.1986 or g.210587.CDS.3093 or g.210587.CDS.4671

2. 3-Hydroxy-L-Tyrosine Carboxy-Lyase (3HLYTCL), EC 4.1.1.28
   L-dopa + H+ -> CO2 + dopaminium(1+)  (cytosol)
   Genes: g.210587.CDS.4420

3. 3-Hydroxyphenylacetate,NADH:oxygen oxidoreductase (3-hydroxylating) (3HPHACOX)
   3-Hydroxyphenylacetate + H+ + NADH + O2 -> (3,4-dihydroxyphenyl)acetate + H2O + NAD+  (cytosol)
   Genes: g.210587.CDS.504

4. 3,4-dihydroxyphenylacetate 2,3-dioxygenase (DHPDO), EC 1.13.11.15
   (3,4-dihydroxyphenyl)acetate + O2 -> 5-Carboxymethyl-2-hydroxymuconate semialdehyde + H+  (cytosol)
   Genes: g.210587.CDS.553 or g.210587.CDS.553

5. 4 carboxy 2 hydroxymuconate 6 semialdehyde dehydrogenase (4C2HM6SADH)
   5-Carboxymethyl-2-hydroxymuconate semialdehyde + H2O + NAD+ -> 5-Carboxymethyl-2-hydroxymuconate + 2 H+ + NADH  (cytosol)
   Genes: g.210587.CDS.7

6. 5 carboxymethyl 2 hydroxymuconate delta isomerase (5CM2HMUDI)
   5-Carboxymethyl-2-hydroxymuconate <-> 5-Carboxy-2-oxohept-3-enedioate  (cytosol)
   Genes: g.210587.CDS.651

7. 5 carboxy 2 oxohept 3 enedioate decarboxylation (5C2O3EDDC)
   5-Carboxy-2-oxohept-3-enedioate + H+ -> 2-Hydroxyhepta-2-4-dienedioate + CO2  (cytosol)
   Genes: g.210587.CDS.395 or g.210587.CDS.785

8. 2-hydroxyhepta-2,4-diene-1,7-dioate isomerase (HHDDI)
   2-Hydroxyhepta-2-4-dienedioate <-> 2-Oxohept-3-ene-1,7-dioate  (cytosol)
   Genes: g.210587.CDS.785 or g.210587.CDS.395

9. 2-oxo-hept-3-ene-1,7-dioate hydratase (OHEDH), EC 4.2.1.-
   2-Oxohept-3-ene-1,7-dioate + H2O -> 2,4-Dihydroxyhept-2-enedioate  (cytosol)
   Genes: g.210587.CDS.748

10. 2,4-dihydroxyhept-2-ene-1,7-dioic acid aldolase (DHEDAA), EC 4.1.2, 4.1.2.52
   2,4-Dihydroxyhept-2-enedioate -> pyruvate + Succinic semialdehyde  (cytosol)
   Genes: g.210587.CDS.277 or g.210587.CDS.2692

11. 4-hydroxyphenylacetate,nadh[c]:oxygen oxidoreductase (3-hydroxylating) (4HP34DHPD)
   4-hydroxyphenylacetate + H+ + NADH + O2 -> (3,4-dihydroxyphenyl)acetate + H2O + NAD+  (cytosol)
   Genes: g.210587.CDS.504

12. prephenate dehydrogenase (PPND), EC 1.3.1.12
   NAD+ + Prephenate -> 3-(4-hydroxyphenyl)pyruvate + CO2 + NADH  (cytosol)
   Genes: g.210587.CDS.276

13. Tyrosine Transaminase (TYRTA), EC 2.6.1.1, 2.6.1.5, 2.6.1.57
   2-Oxoglutarate + L-tyrosine <-> 3-(4-hydroxyphenyl)pyruvate + L-glutamate(1-)  (cytosol)
   Genes: (g.210587.CDS.218 or g.210587.CDS.2713 or g.210587.CDS.3063 or g.210587.CDS.3541 or g.210587.CDS.2946 or g.210587.CDS.1457 or g.210587.CDS.2977 or g.210587.CDS.1089 or g.210587.CDS.1125 or g.210587.CDS.3283 or g.210587.CDS.3364 or g.210587.CDS.2483 or g.210587.CDS.2222) or g.210587.CDS.4329 or (g.210587.CDS.1104 and unknown gene)

14. PrephenateNADP+ oxidoreductase(decarboxylating) (PPND2), EC 1.3.1.13
   NADP+ + Prephenate -> 3-(4-hydroxyphenyl)pyruvate + CO2 + NADPH  (cytosol)
   Genes: g.210587.CDS.276

15. L-Tyrosine Carboxy-Lyase (TYRCBOX), EC 4.1.1.25, 4.1.1.28
   H+ + L-tyrosine -> CO2 + tyraminium  (cytosol)
   Genes: g.210587.CDS.3362 or g.210587.CDS.4420

Genes: g.210587.CDS.4326, g.210587.CDS.4800, g.210587.CDS.770, g.210587.CDS.2637, g.210587.CDS.1986, g.210587.CDS.3093, g.210587.CDS.4671, g.210587.CDS.4420, g.210587.CDS.504, g.210587.CDS.7, g.210587.CDS.395, g.210587.CDS.785, g.210587.CDS.651, g.210587.CDS.277, g.210587.CDS.2692, g.210587.CDS.553, g.210587.CDS.748, g.210587.CDS.276, g.210587.CDS.3362, g.210587.CDS.218, g.210587.CDS.2713, g.210587.CDS.3063, g.210587.CDS.3541, g.210587.CDS.2946, g.210587.CDS.1457, g.210587.CDS.2977, g.210587.CDS.1089, g.210587.CDS.1125, g.210587.CDS.3283, g.210587.CDS.3364, g.210587.CDS.2483, g.210587.CDS.2222, g.210587.CDS.4329, g.210587.CDS.1104